One subsystem of TRUNC_050 (petemeng/metagenomics-best-practices), a genome-scale metabolic model of an organism or community that the file does not name: 3 reactions and 2 genes.

1. 2-dehydropantoate formaldehyde-lyase (3-methyl-2-oxobutanoate-forming), EC 2.1.2.11
   Formaldehyde + 3-Methyl-2-oxobutanoate → 2-Dehydropantoate  (cytosol)
   Genes: TRUNC_050__k141_20443_110
   KEGG R01216; MetaNetX MNXR94792

2. 5,10-Methylenetetrahydrofolate:3-methyl-2-oxobutanoate hydroxymethyltransferase, EC 2.1.2.11
   H2O + 5-10-Methylenetetrahydrofolate + 3-Methyl-2-oxobutanoate ⇌ Tetrahydrofolate + 2-Dehydropantoate  (cytosol)
   Genes: TRUNC_050__k141_20443_110
   KEGG R01226; MetaNetX MNXR101702

3. (R)-Pantoate:beta-alanine ligase (AMP-forming), EC 6.3.2.1
   ATP + beta-Alanine + Pantoate → 2 H+ + AMP + PPi + PAN  (cytosol)
   Genes: TRUNC_050__k141_20443_111
   KEGG R02473; MetaNetX MNXR102345

Genes: TRUNC_050__k141_20443_110, TRUNC_050__k141_20443_111

Subsystem: phosphopantothenate biosynthesis I